Galactose metabolism in an organism or community that the file does not name
Subsystem of GCF_009874155.1 (pascalaldo/bigg_models_data), a genome-scale metabolic model of an organism or community that the file does not name. It holds 5 reactions and 5 genes.
The model file names no subsystems; reactions are grouped by the subsystem or pathway that their identifiers have in BiGG, VMH, KEGG or MetaCyc, so a group may be only a fragment of its pathway.

1. Galactose-6-phosphate isomerase
   D-Galactose 6-phosphate ⇌ D-Tagatose 6-phosphate  (cytosol)
   Genes: CLOINNGCF_009874155_08495

2. CT6PT
   CTP + D-Tagatose 6-phosphate → CDP + H+ + D-Tagatose 1,6-biphosphate  (cytosol)
   Genes: CLOINNGCF_009874155_14620

3. IT6PT
   ITP + D-Tagatose 6-phosphate → H+ + IDP + D-Tagatose 1,6-biphosphate  (cytosol)
   Genes: CLOINNGCF_009874155_13910

4. UT6PT
   D-Tagatose 6-phosphate + UTP → H+ + D-Tagatose 1,6-biphosphate + UDP  (cytosol)
   Genes: CLOINNGCF_009874155_14620

5. Aldose 1-epimerase (galactose), EC 5.1.3.3
   Beta D-Galactose → D-Galactose  (cytosol)
   Genes: CLOINNGCF_009874155_04040 or CLOINNGCF_009874155_10665